bin16.mdl (vicru93/Community-scale-metabolic-modelling-in-AD): Lipopolysaccharide biosynthesis
Organism: an organism or community that the file does not name
12 reactions.
The model file names no subsystems; reactions are grouped by the subsystem or pathway that their identifiers have in BiGG, VMH, KEGG or MetaCyc, so a group may be only a fragment of its pathway.

reaction | equation | compartment | EC | gene rule | PMID
rxn02331_c0: phosphoenolpyruvate:D-arabinose-5-phosphate C-(1-carboxyvinyl)transferase (phosphate-hydrolysing, 2-carboxy-2-oxoethyl-forming) | H2O + Phosphoenolpyruvate + D-Arabinose5-phosphate -> 3-Deoxy-D-manno-octulosonate8-phosphate + Phosphate | cytosol | 2.5.1.55, 4.1.2.16 | - | -
rxn02404_c0: 3-Deoxy-D-manno-octulosonate-8-phosphate 8-phosphohydrolase | H2O + 3-Deoxy-D-manno-octulosonate8-phosphate -> KDO + Phosphate | cytosol | 3.1.3.45 | - | -
rxn02405_c0: CTP:3-deoxy-D-manno-octulosonate cytidylyltransferase | CTP + KDO -> CMP-KDO + PPi + H+ | cytosol | 2.7.7.38 | - | -
rxn03439_c0: CMP-3-deoxy-D-manno-oct-2-ulosonate:(KDO)-lipid IVA 3-deoxy-D-manno-oct-2-ulosonate transferase | KDO-lipid IV(A) + CMP-KDO -> CMP + H+ + kdo2-lipid iva | cytosol | 2.4.99.13 | - | -
rxn06865_c0: Endotoxin Synthesis (lauroyl transferase) | kdo2-lipid iva + Dodecanoyl-ACP -> Lauroyl-KDO2-lipid IV(A) + ACP | cytosol | 2.3.1.-, 2.3.1.241 | - | -
rxn03182_c0: CMP-3-deoxy-D-manno-oct-2-ulosonate:lipid IVA 3-deoxy-D-manno-oct-2-ulosonate transferase | CMP-KDO + Lipid IV(A) -> CMP + H+ + KDO-lipid IV(A) | cytosol | 2.4.99.12 | - | -
rxn06729_c0: (R)-3-Hydroxytetradecanoly-[acyl-carrier-protein]:UDP-N-acetyl-glucosamine 3-O-(3-hydroxytetradecanoyl)transferase | UDP-N-acetylglucosamine + H+ + HMA -> UDP-3-O-(beta-hydroxymyristoyl)-N-acetylglucosamine + ACP | cytosol | 2.3.1.129 | - | -
rxn03146_c0: UDP-3-O-[(3R)-3-hydroxymyristoyl]-N-acetylglucosamine amidohydrolase | UDP-3-O-(beta-hydroxymyristoyl)-N-acetylglucosamine + H2O -> Acetate + UDP-3-O-(beta-hydroxymyristoyl)-D-glucosamine | cytosol | 3.5.1.108 | - | -
rxn06723_c0: (3R)-3-hydroxymyristoyl-[acyl-carrier protein]:UDP-3-O-[(3R)-3-hydroxymyristoyl]-alpha-D-glucosamine N-acetyltransferase | UDP-3-O-(beta-hydroxymyristoyl)-D-glucosamine + HMA -> UDP-2,3-bis(3-hydroxytetradecanoyl)glucosamine + ACP | cytosol | 2.3.1.191 | - | -
rxn03159_c0: UDP-2,3-bis(3-hydroxytetradecanoyl)glucosamine:2,3-bis-(3-hydroxytetradecanoyl)-alpha-D-glucosaminyl-1-phosphate 2,3-bis(3-hydroxytetradecanoyl)-glucosaminyltransferase | UDP-2,3-bis(3-hydroxytetradecanoyl)glucosamine + Lipid X -> UDP + Lipid A disaccharide | cytosol | 2.4.1.182 | - | -
rxn03181_c0: ATP:2,3,2',3'-tetrakis(3-hydroxytetradecanoyl)-D-glucosaminyl-beta-D-1,6-glucosaminyl-alpha-phosphate 4-O'-phosphotransferase | Lipid A disaccharide + ATP -> Lipid IV(A) + ADP + H+ | cytosol | 2.7.1.130 | - | -
rxn03130_c0: UDP-2,3-bis[(3R)-3-hydroxymyristoyl]-alpha-D-glucosamine 2,3-bis[(3R)-3-hydroxymyristoyl]-beta-D-glucosaminyl 1-phosphate phosphohydrolase | H2O + UDP-2,3-bis(3-hydroxytetradecanoyl)glucosamine -> 2 H+ + UMP + Lipid X | cytosol | 3.6.1.54 | - | -